Path2Models BMID000000141961: beta-Alanine metabolism
Organism: Methanobacterium sp. (strain AL-21)
1 reaction and 2 genes.
The model assigns no subsystems; reactions are grouped by the KEGG pathway of their KEGG reaction, so a group may be only a fragment of its pathway. Arrows are two-way because the pipeline did not curate directions.

reaction | equation | compartment | EC | gene rule | PMID
L-aspartate 1-carboxy-lyase (beta-alanine-forming) | H(+) + L-aspartate(1-) <-> CO(2) + beta-alanine zwitterion | intracellular | 4.1.1.11, 4.1.1.15 | Metbo_1424 or Metbo_1654 | -